Methanobacterium_formicicum_DSM_3637 (FreilichLab/Supplementary_methanogenesis), a genome-scale metabolic model of Methanobacterium formicicum DSM 3637: subsystems with one or two reactions
The model file names no subsystems; reactions are grouped by the subsystem or pathway that their identifiers have in BiGG, VMH, KEGG or MetaCyc, so a group may be only a fragment of its pathway.

Fatty acid biosynthesis
1. beta-ketoacyl-ACP synthase (2) (rxn08766_c0), EC 2.3.1.180
   Acetoacetyl-ACP + CoA + CO2 -> Acetyl-CoA + H+ + Malonyl-acyl-carrierprotein-  (cytosol)
   Genes: MMP1211
2. Palmitate:CoA ligase (AMP-forming) (rxn00947_c0), EC 6.2.1.3
   ATP + H+ + CoA + Palmitate -> Palmitoyl-CoA + AMP + PPi  (cytosol)
   Genes: MMP0566

beta-Alanine metabolism
1. L-Aspartate 1-carboxy-lyase (rxn00346_c0), EC 4.1.1.11, 4.1.1.15
   H+ + L-Aspartate -> CO2 + beta-Alanine  (cytosol)
2. (R)-Pantoate:beta-alanine ligase (AMP-forming) (rxn01791_c0), EC 6.3.2.1
   ATP + Pantoate + beta-Alanine -> PAN + AMP + PPi  (cytosol)
   Genes: MMP0087

Pentose and glucuronate interconversions
1. UTP:alpha-D-glucose-1-phosphate uridylyltransferase (rxn00213_c0), EC 2.7.7.9
   Glucose-1-phosphate + UTP <-> UDP-glucose + PPi  (cytosol)
   Genes: MMP1091
2. UDPglucose:NAD+ oxidoreductase (rxn00211_c0), EC 1.1.1.22
   2 NAD + H2O + UDP-glucose <-> 3 H+ + 2 NADH + UDPglucuronate  (cytosol)
   Genes: MMP0706

D-Alanine metabolism
1. L-Alanine racemase (rxn00283_c0), EC 5.1.1.1
   L-Alanine <-> D-Alanine  (cytosol)
   Genes: MMP1512

Fatty Acid Degradation
1. Acetyl-CoA:acetyl-CoA C-acetyltransferase (rxn00178_c0), EC 2.3.1.9
   2 Acetyl-CoA -> Acetoacetyl-CoA + CoA  (cytosol)
   Genes: MMP1212

Tryptophan metabolism
1. Reaction Added from: gene association: original name:N-Formylanthranilate amidohydrolase added from:Richards2016 - Genome-scale metabolic reconstruction of Methanococcus maripaludis (iMR539) (rxn00729), EC 3.5.1.9
   Formylanthranilate + H2O -> H+ + Anthranilate + Formate  (cytosol)
2. L-Tryptophan:2-oxoglutarate aminotransferase (rxn00483_c0), EC 2.6.1.27
   L-Tryptophan + 2-Oxoglutarate <-> Indolepyruvate + L-Glutamate  (cytosol)
   Genes: MMP0315 or MMP0714 or MMP0316 or MMP0713

long-chain fatty acid activation
1. fatty-acid--CoA ligase (octadecanoate) (rxn09449_c0), EC 6.2.1.3
   ATP + H+ + CoA + ocdca -> strcoa + AMP + PPi  (cytosol)
   Genes: MMP0566
2. fatty-acid--CoA ligase (tetradecanoate) (rxn05736_c0), EC 6.2.1.3
   ATP + H+ + Myristic acid + CoA -> Myristoyl-CoA + AMP + PPi  (cytosol)
   Genes: MMP0566

adenosylcobalamin biosynthesis II (aerobic)
1. Reaction Added from: gene association: original name:S-adenosyl-L-methionine:uroporphyrinogen-III C-methyltransferase added from:Richards2016 - Genome-scale metabolic reconstruction of Methanococcus maripaludis (iMR539) (rxn05005), EC 2.1.1.107
   UroporphyrinogenIII + S-Adenosyl-L-methionine -> Precorrin 1 + H+ + S-Adenosyl-homocysteine  (cytosol)
2. Reaction Added from: gene association: original name:S-adenosyl-L-methionine:precorrin-1 C-methyltransferase added from:Richards2016 - Genome-scale metabolic reconstruction of Methanococcus maripaludis (iMR539) (rxn05006), EC 2.1.1.107
   Precorrin 1 + S-Adenosyl-L-methionine -> S-Adenosyl-homocysteine + Precorrin 2  (cytosol)

Galactose metabolism
1. UDPglucose 4-epimerase (rxn00214_c0), EC 5.1.3.2
   UDP-glucose <-> UDP-galactose  (cytosol)
   Genes: MMP1090
2. Reaction Added from: gene association: original name:UDP-D-galactopyranose furanomutase added from:Richards2016 - Genome-scale metabolic reconstruction of Methanococcus maripaludis (iMR539) (rxn00358), EC 5.4.99.9
   UDP-galactose <-> UDP-D-galacto-1,4-furanose  (cytosol)

heptadecane biosynthesis
1. acyl-[acyl-carrier-protein] synthetase  (n-C18:0) (rxn08019_c0), EC 6.2.1.20
   ATP + H+ + ACP + ocdca -> Octadecanoyl-ACP + AMP + PPi  (cytosol)

L-isoleucine degradation I
1. (S)-3-methyl-2-oxopentanoate:NAD+ 2-oxidoreductase (rxn02269_c0), EC 1.2.1.-, 1.2.1.25
   3MOP + NAD + CoA -> 2-Methylbutyryl-CoA + NADH + CO2  (cytosol)
   Genes: MMP1259

L-lysine biosynthesis I
1. L-Aspartate-4-semialdehyde hydro-lyase (adding pyruvate and (rxn01644_c0), EC 4.2.1.52
   L-Aspartate4-semialdehyde + Pyruvate -> H+ + Dihydrodipicolinate + 2 H2O  (cytosol)
   Genes: MMP0576

superpathway of (Kdo)2-lipid A biosynthesis
1. D-Arabinose-5-phosphate ketol-isomerase (rxn01117_c0), EC 5.3.1.13
   D-Ribulose5-phosphate -> D-Arabinose5-phosphate  (cytosol)
   Genes: MMP1016

L-alanine fermentation to propanoate and acetate
1. LACCOA-RXN (rxn20020), EC 2.8.3.-
   Propionyl-CoA + D-Lactate <-> Propionate + (R)-lactoyl-CoA  (cytosol)

Polyketide sugar unit biosynthesis
1. dTDP-4-amino-4,6-dideoxy-D-glucose:2-oxoglutarate aminotransferase (rxn01999_c0), EC 2.6.1.33
   dTDP-4-amino-4,6-dideoxy-D-glucose + 2-Oxoglutarate <-> dTDP-4-oxo-6-deoxy-D-glucose + L-Glutamate  (cytosol)
   Genes: MMP0351

superpathway of branched chain amino acid biosynthesis
1. ketol-acid reductoisomerase (2-Acetolactate) (rxn08764_c0), EC 1.1.1.86
   NADPH + H+ + 2-Aceto-2-hydroxybutanoate <-> 2,3-Dihydroxy-3-methylvalerate + NADP  (cytosol)
   Genes: MMP0654

Transport, extracellular
1. ATP synthase:Sodium utilizing (ATPS), EC 3.6.1.15, 3.6.1.3, 3.6.1.5
   Phosphate [cytosol] + H+ [cytosol] + ADP [cytosol] + 4 Na+ [extracellular] <-> 4 Na+ [cytosol] + ATP [cytosol] + H2O [cytosol]
   Genes: MMP1046 and MMP1045 and MMP1039 and MMP1038 and MMP1040 and MMP1044 and MMP1043 and MMP1042 and MMP1041

superoxide radicals degradation
1. Reaction Added from: gene association: original name:superoxide:superoxide oxidoreductase added from:Richards2016 - Genome-scale metabolic reconstruction of Methanococcus maripaludis (iMR539) (rxn00206), EC 1.15.1.1
   2 O2- + 2 H+ <-> H2O2 + O2  (cytosol)

Butanoate metabolism
1. Acetoacetate:CoA ligase (AMP-forming) (rxn00988_c0), EC 6.2.1.16
   ATP + H+ + CoA + Acetoacetate -> Acetoacetyl-CoA + AMP + PPi  (cytosol)
   Genes: MMP0566

ophiobolin F biosynthesis
1. GGTT (rxn05287_c0), EC 2.5.1.81
   Geranylgeranyl diphosphate + Isopentenyldiphosphate -> pendp + PPi  (cytosol)
   Genes: MMP0045

Inositol phosphate metabolism
1. Reaction Added from: gene association: original name:1D-myo-Inositol 1-phosphate phosphohydrolase added from:Richards2016 - Genome-scale metabolic reconstruction of Methanococcus maripaludis (iMR539) (rxn00881), EC 3.1.3.25
   H2O + Inositol 1-phosphate -> Phosphate + L-Inositol  (cytosol)
2. Reaction Added from: gene association: original name:1D-myo-Inositol 4-phosphate phosphohydrolase added from:Richards2016 - Genome-scale metabolic reconstruction of Methanococcus maripaludis (iMR539) (rxn00882), EC 3.1.3.25
   Inositol 4-phosphate + H2O <-> Phosphate + L-Inositol  (cytosol)

Synthesis and degradation of ketone bodies
1. (S)-3-Hydroxy-3-methylglutaryl-CoA acetoacetyl-CoA-lyase (rxn01454_c0), EC 2.3.3.10, 4.1.3.5
   Acetyl-CoA + Acetoacetyl-CoA + H2O -> HMG-CoA + H+ + CoA  (cytosol)
   Genes: MMP1211

superpathway of chorismate metabolism
1. GTP 7,8-8,9-dihydrolase (rxn00299_c0), EC 3.5.4.16
   GTP + H2O -> H+ + 7,8-Dihydroneopterin 3'-triphosphate + Formate  (cytosol)
   Genes: MMP0034

Phenylalanine metabolism
1. Phenylacetate:CoA ligase (rxn01842_c0), EC 6.2.1.30
   ATP + PACT + CoA -> AMP + Phenylacetyl-CoA + PPi  (cytosol)
   Genes: MMP0315 or MMP0714 or MMP0316 or MMP0713
2. L-Phenylalanine:2-oxoglutarate aminotransferase (rxn00493_c0), EC 2.6.1.1, 2.6.1.5, 2.6.1.57
   L-Phenylalanine + 2-Oxoglutarate <-> Phenylpyruvate + L-Glutamate  (cytosol)
   Genes: MMP0315 or MMP0714 or MMP0316 or MMP0713

Lysine degradation
1. L-Lysine 2,3-aminomutase (rxn00321_c0), EC 5.4.3.2
   L-Lysine <-> L-beta-Lysine  (cytosol)
   Genes: MMP0861

Carbon fixation pathways in prokaryotes
1. Succinate:(acceptor) oxidoreductase (rxn00288_c0), EC 1.3.99.1
   Fumarate + FADH2 -> Succinate + FAD  (cytosol)
   Genes: MMP1277 and MMP1067

(aminomethyl)phosphonate degradation
1. Pyrophosphate phosphohydrolase (rxn00001_c0), EC 3.6.1.1
   H2O + PPi -> 2 Phosphate + 2 H+  (cytosol)
   Genes: MMP0219

L-methionine biosynthesis I
1. Reaction Added from: gene association: original name:tetrahydropteroyltriglutamate methyltransferase added from:Richards2016 - Genome-scale metabolic reconstruction of Methanococcus maripaludis (iMR539) (rxn19900), EC 2.1.1.14
   Homocysteine + 5-Methyltetrahydropteroyltri-L-glutamate -> L-Methionine + H4PteGlu3  (cytosol)

Lipopolysaccharide biosynthesis
1. D-glycero-D-manno-heptose 1,7-bisphosphate phosphatase (rxn03919_c0), EC 3.1.3.82
   H2O + D-Glycero-D-manno-heptose1-7-bisphosphate -> D-Glycero-D-manno-heptose1-phosphate + Phosphate + H+  (cytosol)
   Genes: MMP0359 and MMP1170 and MMP0590
2. (R)-3-Hydroxytetradecanoly-[acyl-carrier-protein]:UDP-N-acetyl- (rxn06729_c0), EC 2.3.1.129
   UDP-N-acetylglucosamine + HMA -> UDP-3-O-(beta-hydroxymyristoyl)-N-acetylglucosamine + ACP  (cytosol)
   Genes: MMP0350

cytokinin-O-glucosides biosynthesis
1. RXN-4737 (rxn24006), EC 2.4.1.-
   dihydrozeatin-9-N-glucoside + UDP-glucose <-> dihydrozeatin-9-N-glucoside-O-glucoside + UDP  (cytosol)
2. RXN-4737 (rxn24005), EC 2.4.1.-
   UDP-GLUCOSE + dihydrozeatin-9-N-glucoside <-> dihydrozeatin-9-N-glucoside-O-glucoside + UDP  (cytosol)

cytokinins 7-N-glucoside biosynthesis
1. RXN-4736 (rxn24004), EC 2.4.1.-
   O-beta-D-Glucosylzeatin + UDP-glucose <-> UDP + trans-zeatin-O-glucoside-7-N-glucoside  (cytosol)
2. RXN-4736 (rxn24003), EC 2.4.1.-
   O-beta-D-Glucosylzeatin + UDP-GLUCOSE <-> UDP + trans-zeatin-O-glucoside-7-N-glucoside  (cytosol)

cytokinins 9-N-glucoside biosynthesis
1. RXN-4734 (rxn24001), EC 2.4.1.-
   cis-Zeatin + UDP-glucose <-> UDP + cis-zeatin-9-N-glucoside  (cytosol)
2. RXN-4734 (rxn24000), EC 2.4.1.-
   cis-Zeatin + UDP-GLUCOSE <-> UDP + cis-zeatin-9-N-glucoside  (cytosol)

enterobacterial common antigen biosynthesis
1. UDP-N-acetylglucosamine:undecaprenylphosphate N-acetylglucosamine -1-phosphate transferase (rxn08040_c0), EC 2.7.8.33
   UDP-N-acetylglucosamine + Undecaprenylphosphate <-> UMP + Undecaprenyl diphospho N-acetyl-glucosamine  (cytosol)
   Genes: MMP1423

Tyrosine metabolism
1. L-Tyrosine carboxylase (rxn00529_c0), EC 4.1.1.25, 4.1.1.28
   L-Tyrosine + H+ -> Tyramine + CO2  (cytosol)
   Genes: MMP0131
2. 4-Hydroxyphenylacetate:CoA ligase (AMP-forming) (rxn01946_c0), EC 6.2.1.-
   ATP + H+ + 4-Hydroxyphenylacetate + CoA -> AMP + 4-Hydroxyphenylacetyl-CoA + PPi  (cytosol)
   Genes: MMP0315 or MMP0714 or MMP0316 or MMP0713

saponin biosynthesis IV
1. RXN-9037 (rxn37400), EC 2.4.1.-
   Soyasapogenol B + UDP-glucose <-> UDP + 22-Glc-soyasapogenol B  (cytosol)

L-lyxose degradation
1. LYXISOM-RXN (rxn20066), EC 5.1.3.-
   beta-L-lyxopyranose <-> L-Lyxulose  (cytosol)

glycolysis V (Pyrococcus)
1. ADP:D-glucose 6-phosphotransferase (rxn04042_c0), EC 2.7.1.147
   ADP + D-Glucose <-> AMP + D-glucose-6-phosphate  (cytosol)
   Genes: MMP1296

Nitrogen metabolism
1. reduced ferredoxin:dinitrogen oxidoreductase (ATP-hydrolysing) (rxn06874_c0), EC 1.18.6.1
   16 ATP + N2 + 4 Reducedferredoxin + 16 H2O <-> 16 Phosphate + 6 H+ + 16 ADP + 4 Oxidizedferredoxin + H2 + 2 NH3  (cytosol)
   Genes: MMP0860 and MMP0853 and MMP0857 and MMP0858 and MMP0856 and MMP0859
2. Carbonic acid hydro-lyase (rxn00102_c0), EC 4.2.1.1
   H2O + CO2 -> H+ + H2CO3  (cytosol)
   Genes: MMP1299 or MMP0049

rubber biosynthesis
1. Farnesyl diphosphate:Isopentenyl diphosphate farnesyl transferase (rxn03843_c0), EC 2.5.1.-
   Isopentenyldiphosphate + Farnesyldiphosphate -> trans,trans,cis-Geranylgeranyl diphosphate + PPi  (cytosol)
   Genes: MMP1345

Inorganic Ion Transport and Metabolism
1. Selenate transport (SELt)
   Selenate [extracellular] <-> Selenate [cytosol]

Benzoate degradation
1. 4-Carboxymuconolactone carboxy-lyase (rxn02483_c0), EC 4.1.1.44
   H+ + 4-Carboxymuconolactone -> 3-oxoadipate-enol-lactone + CO2  (cytosol)
   Genes: MMP0486 or MMP0807

superpathway of purine nucleotides de novo biosynthesis II
1. glycinamide ribonucleotide transformylase (rxn04783_c0), EC 2.1.2.-
   ATP + GAR + Formate -> Phosphate + H+ + ADP + N-Formyl-GAR  (cytosol)
   Genes: MMP0123

Carbon fixation in photosynthetic organisms
1. D-Fructose 6-phosphate:D-glyceraldehyde-3-phosphate glycolaldehyde (rxn00785_c0), EC 2.2.1.1
   D-fructose-6-phosphate + Glyceraldehyde3-phosphate <-> D-Erythrose4-phosphate + D-Xylulose5-phosphate  (cytosol)
   Genes: MMP1113 or MMP1115

Glycerolipid metabolism
1. Glycerol:NAD+ oxidoreductase (rxn00763_c0), EC 1.1.1.-, 1.1.1.1, 1.1.1.21
   NAD + Glycerol <-> H+ + NADH + D-Glyceraldehyde  (cytosol)
   Genes: MMP0802